2702.484 (emmamglass/bacterialvaginosis_interactions): Cysteine and methionine metabolism
Organism: Gardnerella vaginalis
18 reactions and 22 genes.
The model file names no subsystems; reactions are grouped by the subsystem or pathway that their identifiers have in BiGG, VMH, KEGG or MetaCyc, so a group may be only a fragment of its pathway.
Gene identifiers with a prefix, such as mpl:Mpal_1220, appear to be sequence matches in KEGG and can belong to other species.

- Acetyl-CoA + L-Serine <-> CoA + O-Acetyl-L-serine in the cytosol. Serine Acetyltransferase (EC 2.3.1.30), encoded by mpl:Mpal_1220 or gvg:HMPREF0421_21032.
- H2S + O-Acetyl-L-serine -> Acetate + L-Cysteine in the cytosol. Cysteine Synthase (EC 2.5.1.47, 2.5.1.65), encoded by gva:HMPREF0424_0549 or pfla:Pflav_073950.
- Mercaptopyruvate + L-Glutamate <-> 2-Oxoglutarate + L-Cysteine in the cytosol. CGT (EC 2.6.1.1, 2.6.1.3), encoded by gva:HMPREF0424_1220.
- L-Cysteate + 2-Oxoglutarate <-> 3-Sulfopyruvate + L-Glutamate in the cytosol. L-Cysteate:2-oxoglutarate aminotransferase (EC 2.6.1.1), encoded by gva:HMPREF0424_1220.
- 3-Sulfinoalanine + 2-Oxoglutarate <-> 3-Sulfinopyruvate + L-Glutamate in the cytosol. 3-Sulfino-L-Alanine:2-Oxoglutarate Aminotransferase (EC 2.6.1.1), encoded by gva:HMPREF0424_1220.
- (2R)-3-Sulfolactate + NAD <-> NADH + H+ + 3-Sulfopyruvate in the cytosol. (R)-2-hydroxyacid:NAD+ oxidoreductase (EC 1.1.1.272, 1.1.1.337), encoded by gva:HMPREF0424_0584.
- Succinyl-CoA + L-Homoserine -> O-Succinyl-L-homoserine + CoA in the cytosol. Homoserine O-Succinyltransferase (EC 2.3.1.46), encoded by gva:HMPREF0424_0141.
- Acetyl-CoA + L-Homoserine -> CoA + O-Acetyl-L-homoserine in the cytosol. Acetyl-CoA:L-homoserine O-acetyltransferase (EC 2.3.1.31), encoded by gva:HMPREF0424_0141.
- O-Acetyl-L-homoserine + H2S -> Acetate + Homocysteine in the cytosol. O-Acetyl-L-Homoserine:Hydrogen Sulfide S-(3-Amino-3-Carboxypropyl)Transferase (EC 2.5.1.49, 4.2.99.10), encoded by gva:HMPREF0424_0640.
- 5-Methyltetrahydrofolate + Homocysteine <-> L-Methionine + Tetrahydrofolate in the cytosol. 5-Methyltetrahydrofolate:L-homocysteine S-methyltransferase (EC 2.1.1.13), encoded by daa:AKL17_2636.
- L-Methionine + H2O + ATP -> S-Adenosyl-L-methionine + Phosphate + PPi + H+ in the cytosol. Methionine Adenosyltransferase (EC 2.5.1.6), encoded by geq:CG018_04705 or gva:HMPREF0424_0913.
- DNA cytosine + S-Adenosyl-L-methionine <-> S-Adenosyl-homocysteine + DNA 5-methylcytosine + H+ in the cytosol. DNA (cytosine-5-)-methyltransferase (EC 2.1.1.37), encoded by mani:DP067_03585 or ank:AnaeK_3948 or ain:Acin_1317 or scg:SCI_1243 or rch:RUM_11950 or gva:HMPREF0424_0535.
- H2O + S-Adenosyl-homocysteine <-> S-Ribosylhomocysteine + Adenine in the cytosol. S-Adenosyl-L-homocysteine homocysteinylribohydrolase (EC 3.2.2.9), encoded by gva:HMPREF0424_0220.
- 5-Methylthioadenosine + H2O <-> 5-Methylthio-D-ribose + Adenine in the cytosol. 5'-methylthioadenosine nucleosidase (EC 3.2.2.16, 3.2.2.9), encoded by gva:HMPREF0424_0220.
- S-Ribosylhomocysteine -> N-(3-Oxododecanoyl)homoserine lactone + Homocysteine in the cytosol. S-(5-deoxy-D-ribos-5-yl)-L-homocysteine homocysteine-lyase[(4S)-4,5-dihydroxypentan-2,3-dione-forming] (EC 4.4.1.21), encoded by gva:HMPREF0424_1054.
- Homocysteine + 5-Methyltetrahydropteroyltri-L-glutamate -> L-Methionine + Tetrahydropteroyltri-L-glutamate in the cytosol. 5-Methyltetrahydropteroyltriglutamate---Homocysteine S-Methyltransferase (EC 2.1.1.14), encoded by gva:HMPREF0424_0934.
- 3-Mercaptolactate + NAD <-> NADH + H+ + Mercaptopyruvate in the cytosol. 3-Mercaptolactate:NAD+ oxidoreductase (EC 1.1.1.27), encoded by gva:HMPREF0424_0663.
- L-Serine <-> Dehydroalanine + H2O in the cytosol. L-Serine hydro-lyase (deaminating) (EC 4.3.1.17), encoded by gva:HMPREF0424_0569.

Genes: geq:CG018_04705, gva:HMPREF0424_0913, gva:HMPREF0424_0549, pfla:Pflav_073950, gva:HMPREF0424_1054, mani:DP067_03585, ank:AnaeK_3948, ain:Acin_1317, scg:SCI_1243, rch:RUM_11950, gva:HMPREF0424_0535, daa:AKL17_2636, gva:HMPREF0424_1220, mpl:Mpal_1220, gvg:HMPREF0421_21032, gva:HMPREF0424_0640, gva:HMPREF0424_0141, gva:HMPREF0424_0934, gva:HMPREF0424_0584, gva:HMPREF0424_0220, gva:HMPREF0424_0663, gva:HMPREF0424_0569